One subsystem of 1110546.19 (emmamglass/ProbioticsAndWomensHealth), a genome-scale metabolic model of Veillonella tobetsuensis: 7 reactions and 17 genes.
The model file names no subsystems; reactions are grouped by the subsystem or pathway that their identifiers have in BiGG, VMH, KEGG or MetaCyc, so a group may be only a fragment of its pathway.
Identifiers like gao:A2G06_08380 are KEGG genes, often of other species, which seem to stand in for this genome's matching genes.

reaction | equation | compartment | EC | gene rule | PMID
ATP:selenate adenylyltransferase | Selenate + ATP ⇌ Adenylylselenate + PPi | cytosol | 2.7.7.4 | gao:A2G06_08380 or oca:OCAR_7391 or bob:GN304_01215 or gur:Gura_3828 or rha:RHA1_ro01267 or bgz:XH91_06245 | -
Hydrogen selenide:NADP+ oxidoreductase | Selenite + 3 NADPH + 4 H+ ⇌ Selenide + 3 H2O + 3 NADP | cytosol | 1.8.1.-, 1.8.1.9 | tfa:BW733_11380 or mkn:MKAN_27165 | -
Selenide,Water Dikinase | H2O + ATP + Selenide ⇌ Selenophosphate + Phosphate + AMP + H+ | cytosol | 2.7.9.3 | vat:B7L28_01740 | -
methaneselenol:NADP+ oxidoreductase | Methylselenic acid + 2 NADPH + 3 H+ ⇌ Methaneselenol + 2 H2O + 2 NADP | cytosol | 1.8.1.9 | tfa:BW733_11380 or mkn:MKAN_27165 | -
O-phosphorylhomoserine phosphate-lyase (adding selenocysteine) | Selenocysteine + O-Phosphorylhomoserine ⇌ Phosphate + Selenocystathionine | cytosol | 2.5.1.48 | vat:B7L28_01495 | -
Selenocystathionine L-homocysteine-lyase (deaminating) | Selenocystathionine + H2O ⇌ NH3 + Pyruvate + Selenohomocysteine | cytosol | 4.4.1.8 | vat:B7L28_08860 or vat:B7L28_01500 or fpe:Ferpe_0257 | -
5-methyltetrahydropteroyltri-L-glutamate:L-selenohomocysteine Se-methyltransferase | 5-Methyltetrahydropteroyltri-L-glutamate + Selenohomocysteine ⇌ Tetrahydropteroyltri-L-glutamate + Selenomethionine | cytosol | 2.1.1.13, 2.1.1.14 | eel:EUBELI_01383 or vpr:Vpar_0623 or daa:AKL17_2636 or vat:B7L28_09390 | -

Genes: eel:EUBELI_01383, vpr:Vpar_0623, daa:AKL17_2636, vat:B7L28_09390, gao:A2G06_08380, oca:OCAR_7391, bob:GN304_01215, gur:Gura_3828, rha:RHA1_ro01267, bgz:XH91_06245, vat:B7L28_08860, vat:B7L28_01500, fpe:Ferpe_0257, tfa:BW733_11380, mkn:MKAN_27165, vat:B7L28_01495, vat:B7L28_01740

Subsystem: Selenocompound metabolism